Bacillus anthracis str. Ames (ModelSEED/ProjectNotebooks): Pyruvate metabolism
Organism: Bacillus anthracis str. Ames
7 reactions and 9 genes.
The model file names no subsystems; reactions are grouped by the subsystem or pathway that their identifiers have in BiGG, VMH, KEGG or MetaCyc, so a group may be only a fragment of its pathway.

reaction | equation | compartment | EC | gene rule | PMID
rxn00330: L-Malate glyoxylate-lyase (CoA-acetylating) | Glyoxalate + H2O + Acetyl-CoA → H+ + L-Malate + CoA | cytosol | 2.3.3.9, 4.1.3.2 | peg_1044 | -
rxn00935: (S)-Malate:(acceptor) oxidoreductase | FAD + L-Malate ⇌ Oxaloacetate + FADH2 | cytosol | 1.1.5.4 | peg_2736 | -
rxn00159: (S)-Malate:NADP+ oxidoreductase(oxaloacetate-decarboxylating) | NAD + L-Malate → CO2 + Pyruvate + NADH | cytosol | 1.1.1.38, 1.1.1.39 | peg_541 or peg_1653 | -
rxn00157: Acetyl-CoA:formate C-acetyltransferase | Formate + Acetyl-CoA ⇌ Pyruvate + CoA | cytosol | 2.3.1.54 | peg_473 | -
rxn00147: ATP:pyruvate,water phosphotransferase | Pyruvate + H2O + ATP → H+ + Phosphate + AMP + Phosphoenolpyruvate | cytosol | 2.7.9.2 | peg_2869 | -
rxn00161: (S)-Malate:NADP+ oxidoreductase(oxaloacetate-decarboxylating) | NADP + L-Malate → NADPH + CO2 + Pyruvate | cytosol | 1.1.1.40 | peg_4479 or peg_2894 | -
rxn01834: (R)-S-Lactoylglutathione methylglyoxal-lyase (isomerizing) | (R)-S-Lactoylglutathione ⇌ GSH + 2-Oxopropanal | cytosol | 4.4.1.5 | peg_752 | -

Genes: peg_2736, peg_1044, peg_752, peg_473, peg_541, peg_1653, peg_2869, peg_4479, peg_2894